# Exopolysaccharide biosynthesis - Yersinia pseudotuberculosis PA3606
KEGG pathway ypf00543
Organism: Yersinia pseudotuberculosis PA3606 (Prokaryotes > Bacteria > Enterobacteria > Yersinia)
Projected from a reference pathway through KEGG orthologs, so not all of it need apply to this organism.
Class: Metabolism > Glycan biosynthesis and metabolism

Extracellular polysaccharides or exopolysaccharides (EPS) are diverse macromolecules synthesized by microorganisms and secreted into the surrounding environment. Major parts of biofilms for bacterial communities are formed by exopolysaccharides, such as colonic acid, alginate, Psl polysaccharide, poly-N-acetyl-glucosamine and vibrio polysaccharide. Other examples of EPSs include amylovoran and stewartan in plant-pathogenic bacteria, as well as industrially used xanthan.

## Genes
  wecA (BZ19_3626): undecaprenyl-phosphate alpha-N-acetylglucosaminyl 1-phosphatetransferase [K02851; EC 2.7.8.33, 2.7.8.35]
  BZ19_3637: glycosyltransferase, WecB/TagA/CpsF family protein [K02852; EC 2.4.1.180]
  BZ19_3635: 4-alpha-L-fucosyltransferase glycosyl transferase group 56 family protein [K12582; EC 2.4.1.325]
  pgaC (BZ19_1297): poly-beta-1,6 N-acetyl-D-glucosamine synthase [K11936; EC 2.4.1.-]
  pgaD (BZ19_1298): poly-beta-1,6-N-acetyl-D-glucosamine biosynthesis protein PgaD [K11937]
  cysE (BZ19_3527): serine O-acetyltransferase [K00640; EC 2.3.1.30]
